iJDZ836 (ModelSEED/ModelSEEDDatabase): chorismate biosynthesis I
Organism: Neurospora crassa OR74A
4 reactions and 2 genes.

- 3-dehydroshikimate + NADPH + H+ => shikimate + NADP+ in the cytosol. SHIKIMATE-5-DEHYDROGENASE-RXN (EC 1.1.1.25), encoded by aro-1 [NCU01632.5].
- shikimate + ATP => shikimate-3-phosphate + ADP + H+ in the cytosol. SHIKIMATE-KINASE-RXN (EC 2.7.1.71), encoded by aro-1 [NCU01632.5].
- shikimate-3-phosphate + phosphoenolpyruvate => 5-enolpyruvyl-shikimate-3-phosphate + phosphate in the cytosol. 2.5.1.19-RXN, encoded by aro-1 [NCU01632.5].
- 5-enolpyruvyl-shikimate-3-phosphate => phosphate + chorismate in the cytosol. CHORISMATE-SYNTHASE-RXN (EC 4.2.3.5), encoded by aro-3 [NCU05420.5].

Genes: aro-3, aro-1